A KEGG organism pathway
Organism: Oenococcus sicerae (Prokaryotes > Bacteria > Bacilli > Oenococcus)
The steps and any description are KEGG's general ones. This genome's genes are matched to them by orthology.
Only part of this genome's gene assignments is listed here.

## Reaction sequence 1
(1) L-Glutamate => N-Acetyl-L-glutamate. Acetyl-CoA + L-Glutamate <=> CoA + N-Acetyl-L-glutamate (R00259, EC 2.3.1.1). Catalysed by glutamate N-acetyltransferase / amino-acid N-acetyltransferase: argJ (DLJ48_07405).
(2) N-Acetyl-L-glutamate => N-Acetyl-L-glutamate 5-phosphate. ATP + N-Acetyl-L-glutamate <=> ADP + N-Acetyl-L-glutamate 5-phosphate (R02649, EC 2.7.2.8). Catalysed by acetylglutamate kinase: argB (DLJ48_07430).
(3) N-Acetyl-L-glutamate 5-phosphate => N-Acetyl-L-glutamate 5-semialdehyde. N-Acetyl-L-glutamate 5-semialdehyde + Orthophosphate + NADP+ <=> N-Acetyl-L-glutamate 5-phosphate + NADPH + H+ (R03443, EC 1.2.1.38). Catalysed by N-acetyl-gamma-glutamyl-phosphate reductase: DLJ48_07400.
(4) N-Acetyl-L-glutamate 5-semialdehyde => N-Acetylornithine. N-Acetylornithine + 2-Oxoglutarate <=> N-Acetyl-L-glutamate 5-semialdehyde + L-Glutamate (R02283, EC 2.6.1.11). Catalysed by acetylornithine/N-succinyldiaminopimelate aminotransferase: DLJ48_07410.
(5) N-Acetylornithine => L-Ornithine. N-Acetylornithine + L-Glutamate <=> L-Ornithine + N-Acetyl-L-glutamate (R02282, EC 2.3.1.35). Catalysed by glutamate N-acetyltransferase / amino-acid N-acetyltransferase: argJ.

## Further reactions
* Pyruvate => (S)-2-Acetolactate. (S)-2-Acetolactate + CO2 <=> 2 Pyruvate (R00226, EC 2.2.1.6). Catalysed by acetolactate synthase I/II/III large subunit: alsS (DLJ48_02805).
* 3-Methyl-2-oxobutanoic acid <=> L-Valine. L-Valine + 2-Oxoglutarate <=> 3-Methyl-2-oxobutanoic acid + L-Glutamate (R01214, EC 2.6.1.42). Catalysed by branched-chain amino acid aminotransferase: DLJ48_00765.
* 2-Oxobutanoate => (S)-2-Aceto-2-hydroxybutanoate. Pyruvate + 2-Oxobutanoate <=> (S)-2-Aceto-2-hydroxybutanoate + CO2 (R08648, EC 2.2.1.6). Catalysed by acetolactate synthase I/II/III large subunit: alsS.
* (S)-3-Methyl-2-oxopentanoic acid <=> L-Isoleucine. L-Isoleucine + 2-Oxoglutarate <=> (S)-3-Methyl-2-oxopentanoic acid + L-Glutamate (R02199, EC 2.6.1.42). Catalysed by branched-chain amino acid aminotransferase: DLJ48_00765.
* 4-Phospho-L-aspartate => L-Aspartate 4-semialdehyde. L-Aspartate 4-semialdehyde + Orthophosphate + NADP+ <=> 4-Phospho-L-aspartate + NADPH + H+ (R02291, EC 1.2.1.11). Catalysed by aspartate-semialdehyde dehydrogenase: DLJ48_06375.
* 2-Oxoglutarate => Succinyl-CoA. 2-Oxoglutarate + CoA + NAD+ <=> Succinyl-CoA + CO2 + NADH + H+ (R08549, EC 1.2.1.105). Catalysed by dihydrolipoyl dehydrogenase: lpdA (DLJ48_04695).
* 2-Oxoadipate => Glutaryl-CoA. 2-Oxoadipate + CoA + NAD+ <=> Glutaryl-CoA + CO2 + NADH + H+ (R01933, EC 1.2.1.-). Catalysed by dihydrolipoyl dehydrogenase: lpdA.
* 2-Oxoadipate <=> L-2-Aminoadipate. L-2-Aminoadipate + 2-Oxoglutarate <=> 2-Oxoadipate + L-Glutamate (R01939, EC 2.6.1.39). Catalysed by 2-aminoadipate transaminase: DLJ48_04240.
* Pyruvate => Acetyl-CoA. Pyruvate + CoA + NAD+ <=> Acetyl-CoA + CO2 + NADH + H+ (R00209, EC 1.2.1.104). Catalysed by pyruvate dehydrogenase E1 component subunit alpha: DLJ48_04680; pyruvate dehydrogenase E1 component subunit beta: DLJ48_04685; dihydrolipoyl dehydrogenase: lpdA; pyruvate dehydrogenase E2 component (dihydrolipoyllysine-residue acetyltransferase): DLJ48_04690.
* (S)-2-Acetolactate => (R)-Acetoin. (S)-2-Acetolactate <=> (R)-Acetoin + CO2 (R02948, EC 4.1.1.5). Catalysed by acetolactate decarboxylase: budA (DLJ48_02810).
* 3-Methyl-2-oxobutanoic acid => 2-Methylpropanoyl-CoA. 3-Methyl-2-oxobutanoic acid + CoA + NAD+ <=> 2-Methylpropanoyl-CoA + CO2 + NADH + H+ (R01210, EC 1.2.1.25). Catalysed by dihydrolipoyl dehydrogenase: lpdA.
* 2-Oxobutanoate <=> (S)-2-Aminobutanoate. (S)-2-Aminobutanoate + 2-Oxoglutarate <=> 2-Oxobutanoate + L-Glutamate (R10991, EC 2.6.1.42). Catalysed by branched-chain amino acid aminotransferase: DLJ48_00765.
* (S)-3-Methyl-2-oxopentanoic acid => (S)-2-Methylbutanoyl-CoA. (S)-3-Methyl-2-oxopentanoic acid + CoA + NAD+ <=> (S)-2-Methylbutanoyl-CoA + CO2 + NADH + H+ (R03171, EC 1.2.1.25). Catalysed by dihydrolipoyl dehydrogenase: lpdA.
* 4-Methyl-2-oxopentanoate <=> L-Leucine. L-Leucine + 2-Oxoglutarate <=> 4-Methyl-2-oxopentanoate + L-Glutamate (R01090, EC 2.6.1.42). Catalysed by branched-chain amino acid aminotransferase: DLJ48_00765.
* 4-Methyl-2-oxopentanoate => 3-Methylbutanoyl-CoA. 4-Methyl-2-oxopentanoate + CoA + NAD+ <=> 3-Methylbutanoyl-CoA + CO2 + NADH + H+ (R01651, EC 1.2.1.25). Catalysed by dihydrolipoyl dehydrogenase: lpdA.
* L-Alanine <=> Pyruvate. L-Alanine + Glyoxylate <=> Pyruvate + Glycine (R00369, EC 2.6.1.-). Catalysed by 2-aminoadipate transaminase: DLJ48_04240.
* Links 2-Oxo-5-methylthiopentanoic acid and Homomethionine. 2-Oxo-5-methylthiopentanoic acid + L-Amino acid <=> Homomethionine + 2-Oxo acid (R08622, EC 2.6.1.-). Catalysed by branched-chain amino acid aminotransferase: DLJ48_00765.
* Links 2-Oxo-6-methylthiohexanoic acid and Dihomomethionine. 2-Oxo-6-methylthiohexanoic acid + L-Amino acid <=> Dihomomethionine + 2-Oxo acid (R08626, EC 2.6.1.-). Catalysed by branched-chain amino acid aminotransferase: DLJ48_00765.

This pathway is 2-Oxocarboxylic acid metabolism - Oenococcus sicerae.
KEGG pathway osi01210
Class: Pathway map

## Modules complete in this genome
* Ornithine biosynthesis, glutamate => ornithine (M00028)
* Pyruvate oxidation, pyruvate => acetyl-CoA (M00307)
